One subsystem of Rectum.out.p_ctg.gfa.seq.fa.len.circular.fa.143 (ParkinsonLab/ChickenGIT_modeling), a genome-scale metabolic model of an organism or community that the file does not name: 24 reactions and 1 gene.

1. 2,5-dioxopentanoate:NADP+ 5-oxidoreductase, EC 1.2.1.26
   H2O + NADP + 2,5-Dioxopentanoate <-> 2 H+ + NADPH + 2-Oxoglutarate  (cytosol)
   Genes: Rectum_out_p_ctg_gfa_seq_fa_len_circular_806225_804798
   KEGG R00264; MetaNetX MNXR106443

2. Acetaldehyde:NAD+ oxidoreductase, EC 1.2.1.5
   H2O + NAD + Acetaldehyde -> 2 H+ + NADH + Acetate  (cytosol)
   Genes: Rectum_out_p_ctg_gfa_seq_fa_len_circular_806225_804798
   KEGG R00710; MetaNetX MNXR95749

3. 3-aminopropanal:NAD+ oxidoreductase, EC 1.2.1.19, 1.5.1.35
   2 H+ + NADH + beta-Alanine <-> H2O + NAD + 3-Aminopropanal  (cytosol)
   Genes: Rectum_out_p_ctg_gfa_seq_fa_len_circular_806225_804798
   KEGG R00904; MetaNetX MNXR95748

4. D-Glyceraldehyde:NAD+ oxidoreductase, EC 1.2.1.3, 1.1.1.70
   H2O + NAD + D-Glyceraldehyde -> 2 H+ + NADH + Glycerate  (cytosol)
   Genes: Rectum_out_p_ctg_gfa_seq_fa_len_circular_806225_804798
   KEGG R01752; MetaNetX MNXR100310

5. 4-Aminobutyraldehyde:NAD+ oxidoreductase, EC 1.2.1.3, 1.1.1.70
   H2O + NADP + 4-Aminobutanal -> 2 H+ + NADPH + GABA  (cytosol)
   Genes: Rectum_out_p_ctg_gfa_seq_fa_len_circular_806225_804798
   KEGG R01986; MetaNetX MNXR94991

6. 4-aminobutanal:NAD+ 1-oxidoreductase, EC 1.2.1.19, 1.5.1.35
   H2O + NAD + 4-Aminobutanal -> 2 H+ + NADH + GABA  (cytosol)
   Genes: Rectum_out_p_ctg_gfa_seq_fa_len_circular_806225_804798
   KEGG R02549; MetaNetX MNXR95191

7. Indole-3-acetaldehyde:NAD+ oxidoreductase, EC 1.2.1.3, 1.1.1.70
   H2O + NAD + Indoleacetaldehyde <-> 2 H+ + NADH + Indoleacetate  (cytosol)
   Genes: Rectum_out_p_ctg_gfa_seq_fa_len_circular_806225_804798
   KEGG R02678; MetaNetX MNXR95744

8. 4-Hydroxyphenylacetaldehyde:NAD+ oxidoreductase, EC 1.2.1.53
   H2O + NAD + 4-Hydroxyphenylacetaldehyde <-> 2 H+ + NADH + 4-Hydroxyphenylacetate  (cytosol)
   Genes: Rectum_out_p_ctg_gfa_seq_fa_len_circular_806225_804798
   MetaNetX MNXR95004

9. 2-Propyn-1-al:NAD+ oxidoreductase, EC 1.2.1.3, 1.1.1.70
   H2O + NAD + 2-Propyn-1-al <-> 2 H+ + NADH + Propynoate  (cytosol)
   Genes: Rectum_out_p_ctg_gfa_seq_fa_len_circular_806225_804798
   KEGG R02940; MetaNetX MNXR107839

10. D-Glucuronolactone:NAD+ oxidoreductase, EC 1.2.1.3, 1.1.1.70
   2 H2O + NAD + Glucurone -> 3 H+ + NADH + D-Glucarate  (cytosol)
   Genes: Rectum_out_p_ctg_gfa_seq_fa_len_circular_806225_804798
   KEGG R02957; MetaNetX MNXR95753

11. 4-Trimethylammoniobutanal:NAD+ 1-oxidoreductase, EC 1.2.1.3, 1.1.1.70
   H2O + NAD + 4-Trimethylammoniobutanal <-> 2 H+ + NADH + gamma-butyrobetaine  (cytosol)
   Genes: Rectum_out_p_ctg_gfa_seq_fa_len_circular_806225_804798
   KEGG R03283; MetaNetX MNXR108074

12. 3,4-Dihydroxyphenylacetaldehyde:NAD+ oxidoreductase, EC 1.2.1.5
   H2O + NAD + Protocatechuatealdehyde <-> 2 H+ + NADH + Homoprotocatechuate  (cytosol)
   Genes: Rectum_out_p_ctg_gfa_seq_fa_len_circular_806225_804798
   KEGG R03300; MetaNetX MNXR94831

13. (S)-Methylmalonate semialdehyde:NAD+ oxidoreductase, EC 1.2.1.3, 1.1.1.70
   H2O + NAD + 3-Oxo-2-methylpropanoate <-> 2 H+ + NADH + Methylmalonate  (cytosol)
   Genes: Rectum_out_p_ctg_gfa_seq_fa_len_circular_806225_804798

14. Imidazole acetaldehyde:NAD+ oxidoreductase, EC 1.2.1.3, 1.1.1.70
   H2O + NAD + Imidazole acetaldehyde <-> 2 H+ + NADH + 4-Imidazoleacetate  (cytosol)
   Genes: Rectum_out_p_ctg_gfa_seq_fa_len_circular_806225_804798
   KEGG R04065; MetaNetX MNXR95745

15. 3alpha,7alpha-Dihydroxy-5beta-cholestan-26-al:NAD+ oxidoreductase, EC 1.2.1.3, 1.1.1.70
   H2O + NAD + 3alpha,7alpha-Dihydroxy-5beta-cholestan-26-al <-> 2 H+ + NADH + 3alpha,7alpha-Dihydroxy-5beta-cholestanate  (cytosol)
   Genes: Rectum_out_p_ctg_gfa_seq_fa_len_circular_806225_804798
   KEGG R04506; MetaNetX MNXR108934

16. 3,4-Dihydroxymandelaldehyde:NAD+ oxidoreductase, EC 1.2.1.5
   H2O + NAD + 3,4-Dihydroxymandelaldehyde <-> 2 H+ + NADH + Dihydroxymandelic acid  (cytosol)
   Genes: Rectum_out_p_ctg_gfa_seq_fa_len_circular_806225_804798
   KEGG R04882; MetaNetX MNXR109188

17. 3-Methoxy-4-hydroxyphenylglycolaldehyde:NAD+ oxidoreductase, EC 1.2.1.5
   H2O + NAD + 3-Methoxy-4-hydroxyphenylglycolaldehyde <-> 2 H+ + NADH + Vanillylmandelic acid  (cytosol)
   Genes: Rectum_out_p_ctg_gfa_seq_fa_len_circular_806225_804798
   KEGG R04891; MetaNetX MNXR109196

18. 5-Hydroxyindoleacetaldehyde:NAD+ oxidoreductase, EC 1.2.1.3, 1.1.1.70
   H2O + NAD + 5-Hydroxyindoleacetaldehyde <-> 2 H+ + NADH + 5-Hydroxyindoleacetate  (cytosol)
   Genes: Rectum_out_p_ctg_gfa_seq_fa_len_circular_806225_804798
   KEGG R04903; MetaNetX MNXR109205

19. N4-Acetylaminobutanal:NAD+ oxidoreductase, EC 1.2.1.3, 1.1.1.70
   H2O + NAD + N4-Acetylaminobutanal <-> 2 H+ + NADH + 4-Acetamidobutanoate  (cytosol)
   Genes: Rectum_out_p_ctg_gfa_seq_fa_len_circular_806225_804798
   KEGG R05050; MetaNetX MNXR101805

20. Chloroacetaldehyde:NAD+ oxidoreductase, EC 1.2.1.3, 1.1.1.70
   H2O + NAD + 2-Chloroethanal <-> 2 H+ + NADH + Chloroacetic acid  (cytosol)
   Genes: Rectum_out_p_ctg_gfa_seq_fa_len_circular_806225_804798
   KEGG R05286; MetaNetX MNXR109457

21. Aldehyde:NAD+ oxidoreductase, EC 1.2.1.3, 1.1.1.70
   H2O + NAD + Perillaldehyde <-> 2 H+ + NADH + Perillic acid  (cytosol)
   Genes: Rectum_out_p_ctg_gfa_seq_fa_len_circular_806225_804798
   KEGG R06366; MetaNetX MNXR110183

22. 1-octanal dehydrogenase (NAD+), EC 1.2.1.3, 1.1.1.70
   H2O + NAD + octanal <-> 2 H+ + NADH + octanoate  (cytosol)
   Genes: Rectum_out_p_ctg_gfa_seq_fa_len_circular_806225_804798
   MetaNetX MNXR95760

23. fatty aldehyde dehydrogenase, EC 1.2.1.3, 1.1.1.70
   H2O + NAD + 1-Octanal <-> 2 H+ + NADH + octanoate  (cytosol)
   Genes: Rectum_out_p_ctg_gfa_seq_fa_len_circular_806225_804798

24. 3-Butyn-1-al:NAD+ oxidoreductase, EC 1.2.1.3, 1.1.1.70
   H2O + NAD + 3-Butyn-1-al <-> 2 H+ + NADH + 3-Butynoate  (cytosol)
   Genes: Rectum_out_p_ctg_gfa_seq_fa_len_circular_806225_804798

Subsystem: aromatic biogenic amine degradation (bacteria)